A KEGG organism pathway
Organism: Chelatococcus daeguensis (Prokaryotes > Bacteria > Alphaproteobacteria > Chelatococcus) (part 1 of 2)
Projected from a reference pathway through KEGG orthologs, so not all of it need apply to this organism.

Reaction sequence 1
Step 1: UMP <=> UDP. ATP + UMP <=> ADP + UDP (R00158, EC 2.7.4.22). Catalysed by uridylate kinase: BOQ54_09210.
Step 2: UDP <=> UTP. ATP + UDP <=> ADP + UTP (R00156, EC 2.7.4.6). Catalysed by nucleoside-diphosphate kinase: BOQ54_10530.
Step 3: UTP => CTP. ATP + UTP + Ammonia <=> ADP + Orthophosphate + CTP (R00571, EC 6.3.4.2). Catalysed by CTP synthase: BOQ54_09335. Alternatively: ATP + UTP + L-Glutamine + H2O <=> ADP + Orthophosphate + CTP + L-Glutamate (R00573, EC 6.3.4.2). Catalysed by CTP synthase: BOQ54_09335.
Step 4: CTP <=> CDP. ATP + CDP <=> ADP + CTP (R00570, EC 2.7.4.6). Catalysed by nucleoside-diphosphate kinase: BOQ54_10530.

Reaction sequence 2
Step 1: L-Aspartate => Iminoaspartate. L-Aspartate + Oxygen <=> Iminoaspartate + Hydrogen peroxide (R00481, EC 1.4.3.16). Catalysed by L-aspartate oxidase: BOQ54_05970.
Step 2: Iminoaspartate => Quinolinate. Quinolinate + 2 H2O + Orthophosphate <=> Iminoaspartate + Glycerone phosphate (R04292, EC 2.5.1.72). Catalysed by quinolinate synthase: BOQ54_05975.
Step 3: Quinolinate => Nicotinate D-ribonucleotide. Nicotinate D-ribonucleotide + Diphosphate + CO2 <=> Quinolinate + 5-Phospho-alpha-D-ribose 1-diphosphate (R03348, EC 2.4.2.19). Catalysed by nicotinate-nucleotide pyrophosphorylase (carboxylating): BOQ54_05965.
Step 4: Nicotinate D-ribonucleotide => Deamino-NAD+. ATP + Nicotinate D-ribonucleotide <=> Diphosphate + Deamino-NAD+ (R03005, EC 2.7.7.18). Catalysed by nicotinate-nucleotide adenylyltransferase: BOQ54_04005.
Step 5: Deamino-NAD+ => NAD+. ATP + Deamino-NAD+ + Ammonia <=> AMP + Diphosphate + NAD+ (R00189, EC 6.3.1.5). Catalysed by NAD+ synthase: BOQ54_07080.

Reaction sequence 3
Step 1: Pantothenate => D-4'-Phosphopantothenate. ATP + Pantothenate <=> ADP + D-4'-Phosphopantothenate (R03018, EC 2.7.1.33). Catalysed by type I pantothenate kinase: BOQ54_00840.
Step 2: D-4'-Phosphopantothenate => (R)-4'-Phosphopantothenoyl-L-cysteine. CTP + D-4'-Phosphopantothenate + L-Cysteine <=> CMP + Diphosphate + (R)-4'-Phosphopantothenoyl-L-cysteine (R04231, EC 6.3.2.5). Catalysed by phosphopantothenoylcysteine decarboxylase / phosphopantothenate---cysteine ligase: BOQ54_00510.
Step 3: (R)-4'-Phosphopantothenoyl-L-cysteine => Pantetheine 4'-phosphate. (R)-4'-Phosphopantothenoyl-L-cysteine <=> Pantetheine 4'-phosphate + CO2 (R03269, EC 4.1.1.36). Catalysed by phosphopantothenoylcysteine decarboxylase / phosphopantothenate---cysteine ligase: BOQ54_00510.
Step 4: Pantetheine 4'-phosphate => Dephospho-CoA. ATP + Pantetheine 4'-phosphate <=> Diphosphate + Dephospho-CoA (R03035, EC 2.7.7.3). Catalysed by pantetheine-phosphate adenylyltransferase: BOQ54_08820.
Step 5: Dephospho-CoA => CoA. ATP + Dephospho-CoA <=> ADP + CoA (R00130, EC 2.7.1.24). Catalysed by dephospho-CoA kinase: BOQ54_00800.

Reaction sequence 4
Step 1: Pimeloyl-[acyl-carrier protein] => 8-Amino-7-oxononanoate. Pimeloyl-[acyl-carrier protein] + L-Alanine <=> 8-Amino-7-oxononanoate + Acyl-carrier protein + CO2 (R10124, EC 2.3.1.47). Catalysed by 8-amino-7-oxononanoate synthase: BOQ54_07805.
Step 2: New starting compound: Pimeloyl-CoA => 8-Amino-7-oxononanoate. Pimeloyl-CoA + L-Alanine <=> 8-Amino-7-oxononanoate + CoA + CO2 (R03210, EC 2.3.1.47). Catalysed by 8-amino-7-oxononanoate synthase: BOQ54_07805.
Step 3: 8-Amino-7-oxononanoate => 7,8-Diaminononanoate. S-Adenosyl-L-methionine + 8-Amino-7-oxononanoate <=> S-Adenosyl-4-methylthio-2-oxobutanoate + 7,8-Diaminononanoate (R03231, EC 2.6.1.62). Catalysed by adenosylmethionine---8-amino-7-oxononanoate aminotransferase: BOQ54_07815.
Step 4: 7,8-Diaminononanoate => Dethiobiotin. ATP + 7,8-Diaminononanoate + CO2 <=> ADP + Orthophosphate + Dethiobiotin (R03182, EC 6.3.3.3). Catalysed by dethiobiotin synthetase: BOQ54_07810.
Step 5: Dethiobiotin => Biotin. Dethiobiotin + Sulfur donor + 2 S-Adenosyl-L-methionine + 2 e- + 2 H+ <=> Biotin + 2 L-Methionine + 2 5'-Deoxyadenosine (R01078, EC 2.8.1.6). Catalysed by biotin synthase: BOQ54_07800.

Reaction sequence 5
Step 1: GTP => (8S)-3',8-Cyclo-7,8-dihydroguanosine 5'-triphosphate. GTP + S-Adenosyl-L-methionine + Reduced acceptor <=> (8S)-3',8-Cyclo-7,8-dihydroguanosine 5'-triphosphate + 5'-Deoxyadenosine + L-Methionine + Acceptor (R09394, EC 4.1.99.22). Catalysed by GTP 3',8-cyclase: BOQ54_06965.
Step 2: (8S)-3',8-Cyclo-7,8-dihydroguanosine 5'-triphosphate => Precursor Z. (8S)-3',8-Cyclo-7,8-dihydroguanosine 5'-triphosphate + H2O <=> Precursor Z + Diphosphate (R11372, EC 4.6.1.17). Catalysed by cyclic pyranopterin monophosphate synthase: BOQ54_09295.
Step 3: Precursor Z => Molybdopterin. Precursor Z + 2 Thiocarboxy-[sulfur-carrier protein] <=> Molybdopterin + 2 Sulfur-carrier protein (R09395, EC 2.8.1.12). Catalysed by molybdopterin synthase catalytic subunit: BOQ54_13705.
Step 4: Molybdopterin => Adenylated molybdopterin. ATP + Molybdopterin <=> Diphosphate + Adenylated molybdopterin (R09726, EC 2.7.7.75). Catalysed by molybdopterin adenylyltransferase: BOQ54_05845.
Step 5: Adenylated molybdopterin => Molybdoenzyme molybdenum cofactor. Adenylated molybdopterin + Molybdate <=> Molybdoenzyme molybdenum cofactor + AMP + H2O (R09735, EC 2.10.1.1). Catalysed by molybdopterin molybdotransferase: BOQ54_07350, BOQ54_09290.

Reaction sequence 6
Step 1: IMP => N6-(1,2-Dicarboxyethyl)-AMP. GTP + IMP + L-Aspartate <=> GDP + Orthophosphate + N6-(1,2-Dicarboxyethyl)-AMP (R01135, EC 6.3.4.4). Catalysed by adenylosuccinate synthase: BOQ54_13565.
Step 2: N6-(1,2-Dicarboxyethyl)-AMP => AMP. N6-(1,2-Dicarboxyethyl)-AMP <=> Fumarate + AMP (R01083, EC 4.3.2.2). Catalysed by adenylosuccinate lyase: BOQ54_11975.
Step 3: AMP => ADP. ATP + AMP <=> 2 ADP (R00127, EC 2.7.4.3). Catalysed by adenylate kinase: BOQ54_11335.
Step 4: ADP => ATP. ATP + NDP <=> ADP + Nucleoside triphosphate (R00331, EC 2.7.4.6). Catalysed by nucleoside-diphosphate kinase: BOQ54_10530.

Reaction sequence 7
Step 1: Octanoyl-[acp] => [Lipoyl-carrier protein E2]-N6-octanoyl-L-lysine. Octanoyl-[acp] + Lipoyl-carrier protein E2 <=> [Lipoyl-carrier protein E2]-N6-octanoyl-L-lysine + Acyl-carrier protein (R12427, EC 2.3.1.181). Catalysed by lipoyl(octanoyl) transferase: BOQ54_08410.
Step 2: [Lipoyl-carrier protein E2]-N6-octanoyl-L-lysine => Enzyme N6-(dihydrolipoyl)lysine. [Lipoyl-carrier protein E2]-N6-octanoyl-L-lysine + [Fe-S] cluster scaffold protein carrying a [4Fe-4S]2+ cluster + 2 S-Adenosyl-L-methionine + 2 Reduced [2Fe-2S] ferredoxin + 8 H+ <=> Enzyme N6-(dihydrolipoyl)lysine + [Fe-S] cluster scaffold protein + 2 Hydrogen sulfide + 4 Fe2+ + 2 L-Methionine + 2 5'-Deoxyadenosine + 2 Oxidized [2Fe-2S] ferredoxin (R12423, EC 2.8.1.8). Catalysed by lipoyl synthase: BOQ54_09410.
Step 3: From the substrate of step 1: Octanoyl-[acp] => [Glycine cleavage system H]-N6-octanoyl-L-lysine. Octanoyl-[acp] + Glycine cleavage system H <=> [Glycine cleavage system H]-N6-octanoyl-L-lysine + Acyl-carrier protein (R12428, EC 2.3.1.181). Catalysed by lipoyl(octanoyl) transferase: BOQ54_08410.
Step 4: [Glycine cleavage system H]-N6-octanoyl-L-lysine => Dihydrolipoylprotein. [Glycine cleavage system H]-N6-octanoyl-L-lysine + [Fe-S] cluster scaffold protein carrying a [4Fe-4S]2+ cluster + 2 S-Adenosyl-L-methionine + 2 Reduced [2Fe-2S] ferredoxin + 8 H+ <=> Dihydrolipoylprotein + [Fe-S] cluster scaffold protein + 2 Hydrogen sulfide + 4 Fe2+ + 2 L-Methionine + 2 5'-Deoxyadenosine + 2 Oxidized [2Fe-2S] ferredoxin (R12424, EC 2.8.1.8). Catalysed by lipoyl synthase: BOQ54_09410.

Reaction sequence 8
Step 1: L-Glutamate => gamma-L-Glutamyl-L-cysteine. ATP + L-Glutamate + L-Cysteine <=> ADP + Orthophosphate + gamma-L-Glutamyl-L-cysteine (R00894, EC 6.3.2.2). Catalysed by glutamate---cysteine ligase: BOQ54_05585.
Step 2: gamma-L-Glutamyl-L-cysteine => Glutathione. ATP + gamma-L-Glutamyl-L-cysteine + Glycine <=> ADP + Orthophosphate + Glutathione (R00497, EC 6.3.2.3). Catalysed by glutathione synthase: BOQ54_16750.

Reaction sequence 9 (genes listed for only part of it)
Step 1: Uroporphyrinogen III => Precorrin 2. 2 S-Adenosyl-L-methionine + Uroporphyrinogen III <=> 2 S-Adenosyl-L-homocysteine + Precorrin 2 (R03194, EC 2.1.1.107). Catalysed by uroporphyrin-III C-methyltransferase / precorrin-2 dehydrogenase / sirohydrochlorin ferrochelatase: BOQ54_07240, BOQ54_15750; uroporphyrin-III C-methyltransferase: BOQ54_02640.
Step 2: Precorrin 2 => Precorrin 3A. S-Adenosyl-L-methionine + Precorrin 2 <=> S-Adenosyl-L-homocysteine + Precorrin 3A + H+ (R03948, EC 2.1.1.130). Catalysed by precorrin-2/cobalt-factor-2 C20-methyltransferase: BOQ54_02610.
Step 3: Precorrin 3A => Precorrin 3B. Precorrin 3A + Oxygen + NADH + H+ <=> Precorrin 3B + NAD+ + H2O (R05217, EC 1.14.13.83). Catalysed by precorrin-3B synthase: BOQ54_02600.
Step 4: Precorrin 3B => Precorrin 4. S-Adenosyl-L-methionine + Precorrin 3B <=> S-Adenosyl-L-homocysteine + Precorrin 4 (R05180, EC 2.1.1.131). Catalysed by precorrin-3B C17-methyltransferase / cobalt-factor III methyltransferase: BOQ54_02615.
Step 5: Precorrin 4 => Precorrin 5. S-Adenosyl-L-methionine + Precorrin 4 <=> S-Adenosyl-L-homocysteine + Precorrin 5 (R05181, EC 2.1.1.133). Catalysed by precorrin-4/cobalt-precorrin-4 C11-methyltransferase: BOQ54_02635.
Step 6: Precorrin 5 => Precorrin 6X. Precorrin 6X + Acetate + S-Adenosyl-L-homocysteine <=> Precorrin 5 + S-Adenosyl-L-methionine + H2O (R05219, EC 2.1.1.152). Catalysed by precorrin-6A synthase: BOQ54_19015.
Step 7: Precorrin 6X => Precorrin 6Y. Precorrin 6Y + NADP+ <=> Precorrin 6X + NADPH + H+ (R05150, EC 1.3.1.54). Catalysed by precorrin-6A/cobalt-precorrin-6A reductase: BOQ54_02620.
Step 8: Precorrin 6Y => Precorrin 8X. 2 S-Adenosyl-L-methionine + Precorrin 6Y <=> 2 S-Adenosyl-L-homocysteine + Precorrin 8X + CO2 (R05149, EC 2.1.1.132). Catalysed by precorrin-6B C5,15-methyltransferase / cobalt-precorrin-6B C5,C15-methyltransferase: BOQ54_02625.
Step 9: Precorrin 8X <=> Hydrogenobyrinate (R05177, EC 5.4.99.61). Catalysed by precorrin-8X/cobalt-precorrin-8 methylmutase: cobH (BOQ54_02605).
Step 10: Hydrogenobyrinate => Hydrogenobyrinate a,c diamide. Reaction R05224. No gene is listed for this step.
Step 11: Hydrogenobyrinate a,c diamide => Cob(II)yrinate a,c diamide. Hydrogenobyrinate a,c diamide + Cobalt ion + ATP + H2O <=> Cob(II)yrinate a,c diamide + Orthophosphate + ADP + H+ (R05227, EC 6.6.1.2). Catalysed by cobaltochelatase CobN: BOQ54_02595; cobaltochelatase CobS: BOQ54_02495; cobaltochelatase CobT: BOQ54_02500.

Reaction sequence 10 (genes listed for only part of it)
Step 1: Uroporphyrinogen III => Precorrin 2. Reaction R03194 (BOQ54_07240, BOQ54_15750, BOQ54_02640), as in step 1 of reaction sequence 9.
Step 2: Precorrin 2 => Sirohydrochlorin. Precorrin 2 + NAD+ <=> Sirohydrochlorin + NADH + H+ (R03947, EC 1.3.1.76). Catalysed by uroporphyrin-III C-methyltransferase / precorrin-2 dehydrogenase / sirohydrochlorin ferrochelatase: BOQ54_07240, BOQ54_15750.
Step 3: Sirohydrochlorin => Cobalt-sirohydrochlorin. Reaction R05807. No gene is listed for this step.
Step 4: Cobalt-sirohydrochlorin => Cobalt-factor III. Cobalt-sirohydrochlorin + S-Adenosyl-L-methionine <=> Cobalt-factor III + S-Adenosyl-L-homocysteine (R05808, EC 2.1.1.151). Catalysed by precorrin-2/cobalt-factor-2 C20-methyltransferase: BOQ54_02610.
Step 5: Cobalt-factor III => Cobalt-precorrin 4. S-Adenosyl-L-methionine + Cobalt-factor III + Reduced acceptor <=> S-Adenosyl-L-homocysteine + Cobalt-precorrin 4 + Acceptor (R11580, EC 2.1.1.272). Catalysed by precorrin-3B C17-methyltransferase / cobalt-factor III methyltransferase: BOQ54_02615.
Step 6: Cobalt-precorrin 4 => Cobalt-precorrin 5A. Cobalt-precorrin 4 + S-Adenosyl-L-methionine <=> Cobalt-precorrin 5A + S-Adenosyl-L-homocysteine (R05810, EC 2.1.1.271). Catalysed by precorrin-4/cobalt-precorrin-4 C11-methyltransferase: BOQ54_02635.
Step 7: Cobalt-precorrin 5A => Cobalt-precorrin 5B. Cobalt-precorrin 5A + H2O <=> Cobalt-precorrin 5B + Acetaldehyde (R07772, EC 3.7.1.12). Catalysed by cobalt-precorrin 5A hydrolase: BOQ54_02630.
Step 8: Cobalt-precorrin 5B => Cobalt-precorrin 6. Reaction R07773. No gene is listed for this step.
Step 9: Cobalt-precorrin 6 => Cobalt-dihydro-precorrin 6. Cobalt-precorrin 6 + NADH + H+ <=> Cobalt-dihydro-precorrin 6 + NAD+ (R05812, EC 1.3.1.106). Catalysed by precorrin-6A/cobalt-precorrin-6A reductase: BOQ54_02620.
Step 10: Cobalt-dihydro-precorrin 6 => Cobalt-precorrin 7. Cobalt-dihydro-precorrin 6 + S-Adenosyl-L-methionine <=> Cobalt-precorrin 7 + S-Adenosyl-L-homocysteine + CO2 (R07774, EC 2.1.1.196). Catalysed by precorrin-6B C5,15-methyltransferase / cobalt-precorrin-6B C5,C15-methyltransferase: BOQ54_02625.
Step 11: Cobalt-precorrin 7 => Cobalt-precorrin 8. Cobalt-precorrin 7 + S-Adenosyl-L-methionine <=> Cobalt-precorrin 8 + S-Adenosyl-L-homocysteine (R07775, EC 2.1.1.289). Catalysed by precorrin-6B C5,15-methyltransferase / cobalt-precorrin-6B C5,C15-methyltransferase: BOQ54_02625.
Step 12: Cobalt-precorrin 8 <=> Cobyrinate (R05814, EC 5.4.99.60). Catalysed by precorrin-8X/cobalt-precorrin-8 methylmutase: cobH.
Step 13: Cobyrinate => Cob(II)yrinate a,c diamide. Reaction R05815. No gene is listed for this step.

Reaction sequence 11 (genes listed for only part of it)
Step 1: L-Glutamate => L-Glutamyl-tRNA(Glu). tRNA(Glu) + L-Glutamate + ATP <=> L-Glutamyl-tRNA(Glu) + Diphosphate + AMP (R05578, EC 6.1.1.17). Catalysed by glutamyl-tRNA synthetase: BOQ54_07085, BOQ54_09275.
Step 2: L-Glutamyl-tRNA(Glu) => (S)-4-Amino-5-oxopentanoate. Reaction R04109. No gene is listed for this step.
Step 3: (S)-4-Amino-5-oxopentanoate => 5-Aminolevulinate. Reaction R02272. No gene is listed for this step.
Step 4: 5-Aminolevulinate => Porphobilinogen. 2 5-Aminolevulinate <=> Porphobilinogen + 2 H2O (R00036, EC 4.2.1.24). Catalysed by porphobilinogen synthase: BOQ54_08070.
Step 5: Porphobilinogen => Hydroxymethylbilane. 4 Porphobilinogen + H2O <=> Hydroxymethylbilane + 4 Ammonia (R00084, EC 2.5.1.61). Catalysed by hydroxymethylbilane synthase: BOQ54_02075.
Step 6: Hydroxymethylbilane => Uroporphyrinogen III. Hydroxymethylbilane <=> Uroporphyrinogen III + H2O (R03165, EC 4.2.1.75). Catalysed by uroporphyrinogen-III synthase: BOQ54_02080.
Step 7: Uroporphyrinogen III => Coproporphyrinogen III. Uroporphyrinogen III <=> Coproporphyrinogen III + 4 CO2 (R03197, EC 4.1.1.37). Catalysed by uroporphyrinogen decarboxylase: BOQ54_00780.
Step 8: Coproporphyrinogen III => Protoporphyrinogen IX. Coproporphyrinogen III + Oxygen <=> Protoporphyrinogen IX + 2 CO2 + 2 H2O (R03220, EC 1.3.3.3). Catalysed by coproporphyrinogen III oxidase: BOQ54_13270. Alternatively: Coproporphyrinogen III + 2 S-Adenosyl-L-methionine <=> Protoporphyrinogen IX + 2 CO2 + 2 L-Methionine + 2 5'-Deoxyadenosine (R06895, EC 1.3.98.3). Catalysed by oxygen-independent coproporphyrinogen III oxidase: BOQ54_06345.
Step 9: Protoporphyrinogen IX => Protoporphyrin. Protoporphyrinogen IX + 3 Acceptor <=> Protoporphyrin + 3 Reduced acceptor (R12605, EC 1.3.99.-). Catalysed by protoporphyrinogen IX oxidase: BOQ54_00775, BOQ54_15500.
Step 10: Protoporphyrin => Heme. Protoporphyrin + Fe2+ <=> Heme + 2 H+ (R00310, EC 4.98.1.1). Catalysed by protoporphyrin/coproporphyrin ferrochelatase: BOQ54_14160.

Reaction sequence 12 (genes listed for only part of it)
Step 1: Cob(II)yrinate a,c diamide => Adenosyl cobyrinate a,c diamide. 2 ATP + 2 Cob(II)yrinate a,c diamide + [Reduced NADPH---hemoprotein reductase] <=> 2 Triphosphate + 2 Adenosyl cobyrinate a,c diamide + [Oxidized NADPH---hemoprotein reductase] (R12184, EC 2.5.1.17). Catalysed by cob(I)alamin adenosyltransferase: BOQ54_04315; cob(I)alamin adenosyltransferase: BOQ54_00275.
Step 2: Adenosyl cobyrinate a,c diamide => Adenosyl cobyrinate hexaamide. Adenosyl cobyrinate a,c diamide + 4 L-Glutamine + 4 ATP + 4 H2O <=> Adenosyl cobyrinate hexaamide + 4 L-Glutamate + 4 Orthophosphate + 4 ADP (R05225, EC 6.3.5.10). Catalysed by adenosylcobyric acid synthase: BOQ54_00280.
Step 3: Adenosyl cobyrinate hexaamide => Adenosyl cobinamide. ATP + Adenosyl cobyrinate hexaamide + (R)-1-Aminopropan-2-ol <=> ADP + Orthophosphate + Adenosyl cobinamide (R07302, EC 6.3.1.10). Catalysed by cobalamin biosynthesis protein CobC: BOQ54_11755; adenosylcobinamide-phosphate synthase: BOQ54_11760.
Step 4: Adenosyl cobinamide => Adenosyl cobinamide phosphate. Adenosyl cobinamide + ATP <=> Adenosyl cobinamide phosphate + ADP (R05221, EC 2.7.1.156). Catalysed by adenosylcobinamide kinase / adenosylcobinamide-phosphate guanylyltransferase: BOQ54_00270. Alternatively: Adenosyl cobinamide + GTP <=> Adenosyl cobinamide phosphate + GDP (R06558, EC 2.7.1.156). Catalysed by adenosylcobinamide kinase / adenosylcobinamide-phosphate guanylyltransferase: BOQ54_00270.
* Alternative to steps 3-4: Adenosyl cobyrinate hexaamide => Adenosyl cobinamide phosphate. Adenosyl cobyrinate hexaamide + D-1-Aminopropan-2-ol O-phosphate + ATP <=> Adenosyl cobinamide phosphate + ADP + Orthophosphate (R06529, EC 6.3.1.10). Catalysed by cobalamin biosynthesis protein CobC: BOQ54_11755; adenosylcobinamide-phosphate synthase: BOQ54_11760.
Step 5: Adenosyl cobinamide phosphate => Adenosine-GDP-cobinamide. Adenosyl cobinamide phosphate + GTP <=> Adenosine-GDP-cobinamide + Diphosphate (R05222, EC 2.7.7.62). Catalysed by adenosylcobinamide kinase / adenosylcobinamide-phosphate guanylyltransferase: BOQ54_00270.
Step 6: New starting compound: Dimethylbenzimidazole => N1-(5-Phospho-alpha-D-ribosyl)-5,6-dimethylbenzimidazole. Nicotinate D-ribonucleotide + Dimethylbenzimidazole <=> Nicotinate + N1-(5-Phospho-alpha-D-ribosyl)-5,6-dimethylbenzimidazole + H+ (R04148, EC 2.4.2.21). Catalysed by nicotinate-nucleotide--dimethylbenzimidazole phosphoribosyltransferase: BOQ54_06880.
Step 7: N1-(5-Phospho-alpha-D-ribosyl)-5,6-dimethylbenzimidazole => alpha-Ribazole. Reaction R04594. No gene is listed for this step.
Step 8: Adenosine-GDP-cobinamide + alpha-Ribazole => Cobamide coenzyme. Cobamide coenzyme + GMP <=> Adenosine-GDP-cobinamide + alpha-Ribazole (R05223, EC 2.7.8.26). Catalysed by adenosylcobinamide-GDP ribazoletransferase: BOQ54_06875.

Reaction sequence 13 (genes listed for only part of it)
Step 1: GTP => 2,5-Diamino-6-(5-phospho-D-ribosylamino)pyrimidin-4(3H)-one. GTP + 4 H2O <=> Formate + 2,5-Diamino-6-(5-phospho-D-ribosylamino)pyrimidin-4(3H)-one + 2 Orthophosphate (R00425, EC 3.5.4.25). Catalysed by GTP cyclohydrolase II: BOQ54_13400; 3,4-dihydroxy 2-butanone 4-phosphate synthase / GTP cyclohydrolase II: BOQ54_06190.
Step 2: 2,5-Diamino-6-(5-phospho-D-ribosylamino)pyrimidin-4(3H)-one => 5-Amino-6-(5'-phosphoribosylamino)uracil. 2,5-Diamino-6-(5-phospho-D-ribosylamino)pyrimidin-4(3H)-one + H2O <=> 5-Amino-6-(5'-phosphoribosylamino)uracil + Ammonia (R03459, EC 3.5.4.26). Catalysed by diaminohydroxyphosphoribosylaminopyrimidine deaminase / 5-amino-6-(5-phosphoribosylamino)uracil reductase: BOQ54_08105, BOQ54_13405.
Step 3: 5-Amino-6-(5'-phosphoribosylamino)uracil => 5-Amino-6-(5'-phospho-D-ribitylamino)uracil. 5-Amino-6-(5'-phospho-D-ribitylamino)uracil + NADP+ <=> 5-Amino-6-(5'-phosphoribosylamino)uracil + NADPH + H+ (R03458, EC 1.1.1.193). Catalysed by diaminohydroxyphosphoribosylaminopyrimidine deaminase / 5-amino-6-(5-phosphoribosylamino)uracil reductase: BOQ54_08105, BOQ54_13405.
Step 4: 5-Amino-6-(5'-phospho-D-ribitylamino)uracil => 5-Amino-6-(1-D-ribitylamino)uracil. Reaction R07280. No gene is listed for this step.
Step 5: New starting compound: D-Ribulose 5-phosphate => L-3,4-Dihydroxybutan-2-one 4-phosphate. D-Ribulose 5-phosphate <=> L-3,4-Dihydroxybutan-2-one 4-phosphate + Formate (R07281, EC 4.1.99.12). Catalysed by 3,4-dihydroxy 2-butanone 4-phosphate synthase / GTP cyclohydrolase II: BOQ54_06190.
Step 6: 5-Amino-6-(1-D-ribitylamino)uracil + L-3,4-Dihydroxybutan-2-one 4-phosphate => 6,7-Dimethyl-8-(D-ribityl)lumazine. 5-Amino-6-(1-D-ribitylamino)uracil + L-3,4-Dihydroxybutan-2-one 4-phosphate <=> 6,7-Dimethyl-8-(D-ribityl)lumazine + 2 H2O + Orthophosphate (R04457, EC 2.5.1.78). Catalysed by 6,7-dimethyl-8-ribityllumazine synthase: BOQ54_08115.
Step 7: 6,7-Dimethyl-8-(D-ribityl)lumazine => Riboflavin. 2 6,7-Dimethyl-8-(D-ribityl)lumazine <=> Riboflavin + 5-Amino-6-(1-D-ribitylamino)uracil (R00066, EC 2.5.1.9). Catalysed by riboflavin synthase: BOQ54_08110.
Step 8: Riboflavin => FMN. ATP + Riboflavin <=> ADP + FMN (R00549, EC 2.7.1.26). Catalysed by riboflavin kinase / FMN adenylyltransferase: BOQ54_05410.
Step 9: FMN => FAD. ATP + FMN <=> Diphosphate + FAD (R00161, EC 2.7.7.2). Catalysed by riboflavin kinase / FMN adenylyltransferase: BOQ54_05410.

Reaction sequence 14 (genes listed for only part of it)
Step 1: Malonyl-[acyl-carrier protein] => Malonyl-[acp] methyl ester. Reaction R09543. No gene is listed for this step.
Step 2: Malonyl-[acp] methyl ester => 3-Ketoglutaryl-[acp] methyl ester. Malonyl-[acp] methyl ester + Malonyl-[acyl-carrier protein] <=> 3-Ketoglutaryl-[acp] methyl ester + CO2 + Acyl-carrier protein (R10115, EC 2.3.1.179, 2.3.1.41). Catalysed by 3-oxoacyl-[acyl-carrier-protein] synthase I: BOQ54_00200; 3-oxoacyl-[acyl-carrier-protein] synthase II: BOQ54_02270, BOQ54_02275, BOQ54_07590.
Step 3: 3-Ketoglutaryl-[acp] methyl ester => 3-Hydroxyglutaryl-[acp] methyl ester. 3-Ketoglutaryl-[acp] methyl ester + NADPH + H+ <=> 3-Hydroxyglutaryl-[acp] methyl ester + NADP+ (R10116, EC 1.1.1.100). Catalysed by 3-oxoacyl-[acyl-carrier protein] reductase: BOQ54_00380, BOQ54_02265, BOQ54_03570, BOQ54_07580, BOQ54_07845, BOQ54_12365, fabG (BOQ54_13355), BOQ54_15475, BOQ54_15480.
Step 4: 3-Hydroxyglutaryl-[acp] methyl ester => Enoylglutaryl-[acp] methyl ester. 3-Hydroxyglutaryl-[acp] methyl ester <=> Enoylglutaryl-[acp] methyl ester + H2O (R10117, EC 4.2.1.59). Catalysed by 3-hydroxyacyl-[acyl-carrier-protein] dehydratase: BOQ54_02280, BOQ54_09250.
Step 5: Enoylglutaryl-[acp] methyl ester => Glutaryl-[acp] methyl ester. Enoylglutaryl-[acp] methyl ester + NADPH + H+ <=> Glutaryl-[acp] methyl ester + NADP+ (R10118, EC 1.3.1.10). Catalysed by enoyl-[acyl-carrier protein] reductase I: BOQ54_00205, BOQ54_06175.
Step 6: Glutaryl-[acp] methyl ester => 3-Ketopimeloyl-[acp] methyl ester. Glutaryl-[acp] methyl ester + Malonyl-[acyl-carrier protein] <=> 3-Ketopimeloyl-[acp] methyl ester + CO2 + Acyl-carrier protein (R10119, EC 2.3.1.179, 2.3.1.41). Catalysed by 3-oxoacyl-[acyl-carrier-protein] synthase I: BOQ54_00200; 3-oxoacyl-[acyl-carrier-protein] synthase II: BOQ54_02270, BOQ54_02275, BOQ54_07590.

This pathway is Biosynthesis of cofactors - Chelatococcus daeguensis.
KEGG pathway cdq01240
Class: Pathway map
